One subsystem of 2702.332 (emmamglass/bacterialvaginosis_interactions), a genome-scale metabolic model of Gardnerella vaginalis: 5 reactions and 4 genes.
The model file names no subsystems; reactions are grouped by the subsystem or pathway that their identifiers have in BiGG, VMH, KEGG or MetaCyc, so a group may be only a fragment of its pathway.
Gene identifiers with a prefix, such as aamy:GFC30_1750, appear to be sequence matches in KEGG and can belong to other species.

1. 5-Oxopent-3-ene-1,2,5-tricarboxylate carboxy-lyase, EC 4.1.1.68
   5-Carboxy-2-oxohept-3-enedioate + H+ => 2-Hydroxyhepta-2,4-dienedioate + CO2  (cytosol)
   Genes: aamy:GFC30_1750

2. rxn02885, EC 5.3.2.M1, 5.3.3.-
   2-Oxohept-3-enedioate <=> 2-Hydroxyhepta-2,4-dienedioate  (cytosol)
   Genes: aamy:GFC30_1750

3. 3-(4-Hydroxyphenyl)pyruvate keto-enol-isomerase, EC 5.3.2.1
   p-hydroxyphenylpyruvate => 4-Hydroxy-enol-phenylpyruvate  (cytosol)
   Genes: pmf:P9303_17651

4. 3,4-Dihydroxyphenylglycolaldehyde Reductase, EC 1.1.1.1
   3,4-Dihydroxymandelaldehyde + NADH + H+ <=> 3,4-Dihydroxyphenylethyleneglycol + NAD  (cytosol)
   Genes: gva:HMPREF0424_0254

5. 3,4-Dihydroxy-L-Phenylalanine:Oxygen 4,5-Oxidoreductase (Recyclizing), EC 1.13.11.-, 1.13.11.29
   L-Dopa + O2 => 4-(L-Alanin-3-yl)-2-hydroxy-cis,cis-muconate 6-semialdehyde + H+  (cytosol)
   Genes: mtv:RVBD_0781

Genes: aamy:GFC30_1750, pmf:P9303_17651, gva:HMPREF0424_0254, mtv:RVBD_0781

Subsystem: Tyrosine metabolism